ModelinRefCondition_sqdg183_6_9_12_c (bgoli/cbmpy-dev): Glutamate metabolism
Organism: an organism or community that the file does not name
6 reactions.
The model file names no subsystems; reactions are grouped by the subsystem or pathway that their identifiers have in BiGG, VMH, KEGG or MetaCyc, so a group may be only a fragment of its pathway.

1. Glutamate Decarboxylase, EC 4.1.1.15
   H+ + L-Glutamate → CO2 + 4-Aminobutanoate  (cytosol)

2. glutamate dehydrogenase (NADP), EC 1.4.1.13, 1.4.1.3, 1.4.1.4
   H2O + Nicotinamide adenine dinucleotide phosphate + L-Glutamate ⇌ H+ + Nicotinamide adenine dinucleotide phosphate - reduced + 2-Oxoglutarate + Ammonium  (cytosol)

3. glutamate synthase (NADH2), EC 1.4.1.14
   H+ + Nicotinamide adenine dinucleotide - reduced + 2-Oxoglutarate + L-Glutamine → Nicotinamide adenine dinucleotide + 2 L-Glutamate  (cytosol)

4. glutamine synthetase, EC 6.3.1.2
   ATP + L-Glutamate + Ammonium → ADP + H+ + Phosphate + L-Glutamine  (cytosol)

5. glutaminase, EC 1.4.1.13, 1.4.7.1, 3.5.1.2
   H2O + L-Glutamine → L-Glutamate + Ammonium  (cytosol)

6. glutamyl-tRNA(Gln) amidotransferase, EC 6.3.5.7
   ATP + H2O + L-Glutamine + L-Glutamyl-tRNA(Gln) → ADP + H+ + Phosphate + L-Glutamate + L-Glutaminyl-tRNA(Gln)  (cytosol)